KBase model GCF_001653755.1: Riboflavin metabolism
Organism: Dokdonia donghaensis DSW-1
9 reactions and 6 genes.
The model file names no subsystems; reactions are grouped by the subsystem or pathway that their identifiers have in BiGG, VMH, KEGG or MetaCyc, so a group may be only a fragment of its pathway.

reaction | equation | compartment | EC | gene rule | PMID
rxn05040_c0: D-ribulose 5-phosphate formate-lyase (L-3,4-dihydroxybutan-2-one 4-phosphate-forming) | D-Ribulose5-phosphate → Formate + H+ + 3-4-dihydroxy-2-butanone4-phosphate | cytosol | 4.1.99.12 | I597_RS01910 and I597_RS12725 | -
rxn03080_c0: 5-amino-6-(D-ribitylamino)uracil butanedionetransferase | 4--1-D-Ribitylamino-5-aminouracil + 3-4-dihydroxy-2-butanone4-phosphate ⇌ 2 H2O + Phosphate + H+ + 6-7-Dimethyl-8--1-D-ribityllumazine | cytosol | 2.5.1.78 | I597_RS13840 | -
rxn00048_c0: 6,7-Dimethyl-8-(1-D-ribityl)lumazine:6,7-dimethyl-8-(1-D-ribityl)lumazine 2,3-butanediyltransferase | H+ + 2 6-7-Dimethyl-8--1-D-ribityllumazine → Riboflavin + 4--1-D-Ribitylamino-5-aminouracil | cytosol | 2.5.1.9 | I597_RS00725 | -
rxn00392_c0: ATP:riboflavin 5'-phosphotransferase | ATP + Riboflavin ⇌ ADP + FMN + H+ | cytosol | 2.7.1.26 | I597_RS02325 | -
rxn00122_c0: ATP:FMN adenylyltransferase | ATP + FMN → PPi + FAD | cytosol | 2.7.7.2 | I597_RS02325 | -
rxn00300_c0: GTP 7,8-8,9-dihydrolase (diphosphate-forming) | 3 H2O + GTP → PPi + Formate + 3 H+ + 2,5-Diamino-6-(5'-phosphoribosylamino)-4-pyrimidineone | cytosol | 3.5.4.25 | I597_RS01910 and I597_RS12725 | -
rxn02475_c0: 2,5-Diamino-6-hydroxy-4-(5-phosphoribosylamino)-pyrimidine 2-aminohydrolase | H2O + H+ + 2,5-Diamino-6-(5'-phosphoribosylamino)-4-pyrimidineone → NH3 + 5-Amino-6--5-phosphoribosylaminouracil | cytosol | 3.5.4.26 | I597_RS13680 | -
rxn02474_c0: 5-amino-6-(5-phosphoribitylamino)uracil:NADP+ 1'-oxidoreductase | NADP + 5-Amino-6--5-phosphoribitylaminouracil ⇌ NADPH + H+ + 5-Amino-6--5-phosphoribosylaminouracil | cytosol | 1.1.1.193 | I597_RS13680 | -
rxn05039_c0: pyrimidine phosphatase | H2O + 5-Amino-6--5-phosphoribitylaminouracil → Phosphate + 4--1-D-Ribitylamino-5-aminouracil | cytosol | 3.1.3.-, 3.1.3.104 | - | -

Genes: I597_RS01910, I597_RS12725, I597_RS02325, I597_RS13840, I597_RS00725, I597_RS13680